# Cardiolipin Biosynthesis CL(i-12:0/a-25:0/i-14:0/a-21:0)[rac] (SMP0371809)

Organism: Homo sapiens
Category: Metabolite Pathway / Metabolic

## Summary
Cardiolipin (CL) is an important component of the inner mitochondrial membrane where it constitutes about 20% of the total lipid composition. It is essential for the optimal function of numerous enzymes that are involved in mitochondrial energy metabolism (Wikipedia). Cardiolipin biosynthesis occurs mainly in the mitochondria, but there also exists an alternative synthesis route for CDP-diacylglycerol that takes place in the endoplasmic reticulum. This second route may supplement this pathway. All membrane-localized enzymes are coloured dark green in the image. First, dihydroxyacetone phosphate (or glycerone phosphate) from glycolysis is used by the cytosolic enzyme glycerol-3-phosphate dehydrogenase [NAD(+)] to synthesize sn-glycerol 3-phosphate. Second, the mitochondrial outer membrane enzyme glycerol-3-phosphate acyltransferase esterifies an acyl-group to the sn-1 position of sn-glycerol 3-phosphate to form 1-acyl-sn-glycerol 3-phosphate (lysophosphatidic acid or LPA). Third, the enzyme 1-acyl-sn-glycerol-3-phosphate acyltransferase converts LPA into phosphatidic acid (PA or 1,2-diacyl-sn-glycerol 3-phosphate) by esterifying an acyl-group to the sn-2 position of the glycerol backbone. PA is then transferred to the inner mitochondrial membrane to continue cardiolipin synthesis. Fourth, magnesium-dependent phosphatidate cytidylyltransferase catalyzes the conversion of PA into CDP-diacylglycerol. Fifth, CDP-diacylglycerol--glycerol-3-phosphate 3-phosphatidyltransferase synthesizes phosphatidylglycerophosphate (PGP). Sixth, phosphatidylglycerophosphatase and protein-tyrosine phosphatase dephosphorylates PGP to form phosphatidylglycerol (PG). Last, cardiolipin synthase catalyzes the synthesis of cardiolipin by transferring a phosphatidyl group from a second CDP-diacylglycerol to PG. It requires a divalent metal cation cofactor.

## Proteins
Glycerol-3-phosphate dehydrogenase [NAD(+)], cytoplasmic (GPD1, P21695); 1-Acyl-sn-glycerol-3-phosphate acyltransferase epsilon (AGPAT5, Q9NUQ2); Phosphatidate cytidylyltransferase 2 (CDS2, O95674); CDP-diacylglycerol--glycerol-3-phosphate 3-phosphatidyltransferase, mitochondrial (PGS1, Q32NB8); Phosphatidylglycerophosphatase and protein-tyrosine phosphatase 1 (PTPMT1, Q8WUK0); Cardiolipin synthase (CRLS1, Q9UJA2); Glycerol-3-phosphate acyltransferase

## Genes in the diagram
GPAM

## Metabolites
Anteisopentacosanoyl-CoA; CDP-DG(i-12:0/a-25:0); CDP-DG(i-14:0/a-21:0); Coenzyme A; Cytidine monophosphate; Cytidine triphosphate; Dihydroxyacetone phosphate; Glycerol 3-phosphate; Hydrogen Ion; Isododecanoyl-CoA; LysoPA(i-12:0/0:0); NAD; NADH; PA(i-12:0/a-25:0); PG(16:0/16:0); PGP(i-12:0/a-25:0); Phosphate; Pyrophosphate; Water

## Reactions among these elements
1. Dihydroxyacetone phosphate + NADH => Glycerol 3-phosphate + NAD; enzyme: Glycerol-3-phosphate dehydrogenase [NAD(+)], cytoplasmic (GPD1)
2. Isododecanoyl-CoA + Glycerol 3-phosphate => Coenzyme A + LysoPA(i-12:0/0:0); enzyme: Glycerol-3-phosphate acyltransferase (GPAM)
3. LysoPA(i-12:0/0:0) + Anteisopentacosanoyl-CoA => PA(i-12:0/a-25:0) + Coenzyme A; enzyme: 1-Acyl-sn-glycerol-3-phosphate acyltransferase epsilon (AGPAT5)
4. Cytidine triphosphate + PA(i-12:0/a-25:0) => Pyrophosphate + CDP-DG(i-12:0/a-25:0); enzyme: Phosphatidate cytidylyltransferase 2 (CDS2)
5. CDP-DG(i-12:0/a-25:0) + Glycerol 3-phosphate => PGP(i-12:0/a-25:0) + Cytidine monophosphate; enzyme: CDP-diacylglycerol--glycerol-3-phosphate 3-phosphatidyltransferase, mitochondrial (PGS1)

## References
PMID 16678169, PMID 21173190, PMID 22409430, PMID 16460752, PMID 24549054, PMID 7772607, PMID 14702039, PMID 17974005